One subsystem of SRR9220652.asm1 (Gibbons-Lab/2021_microbiome_course_data), a genome-scale metabolic model of an organism or community that the file does not name: 7 reactions and 1 gene.
The model file names no subsystems; reactions are grouped by the subsystem or pathway that their identifiers have in BiGG, VMH, KEGG or MetaCyc, so a group may be only a fragment of its pathway.

- 4 Oxopentanoate + ATP + Coenzyme A -> 4 Oxopentanoyl CoA + AMP + Diphosphate in the cytosol. Levulinate CoA ligase, no gene assigned.
- 4 Oxopentanoyl CoA + H+ + Nicotinamide adenine dinucleotide - reduced -> 4 Hydroxypentanoyl CoA + Nicotinamide adenine dinucleotide in the cytosol. 4 Oxopentanoyl CoA 4 dehydrogenase (NAD), encoded by k141_150_8.
- 4 Hydroxypentanoyl CoA + ATP -> 4 Phosphooxypentanoyl CoA + ADP + H+ in the cytosol. 4 Hydroxypentanoyl CoA kinase, no gene assigned.
- 4 Phosphooxypentanoyl CoA -> 3 Pentenoyl CoA + Phosphate in the cytosol. 4 (Phosphooxy pentanoyl CoA mutase, no gene assigned.
- 3 Pentenoyl CoA <-> 2 Pentenoyl CoA in the cytosol. 4 (Phosphooxy pentanoyl CoA mutase, no gene assigned.
- 2 Pentenoyl CoA + H2O -> 3-Hydroxypentoyl-CoA in the cytosol. 4 (Phosphooxy pentanoyl CoA mutase, no gene assigned.
- 4 Oxopentanoyl CoA + H+ + Nicotinamide adenine dinucleotide phosphate - reduced -> 4 Hydroxypentanoyl CoA + Nicotinamide adenine dinucleotide phosphate in the cytosol. 4 Oxopentanoyl CoA 4 dehydrogenase (NADP), encoded by k141_150_8.

Subsystem: Alternate Carbon, Levulinate Metabolism